Mada85 (Talon-Jost/SynCom): androgen biosynthesis
Organism: an organism or community that the file does not name
19 reactions and 2 genes.

1. 3beta-Hydroxyandrost-5-en-17-one:NAD+ 3-oxidoreductase/delta5-delta-4 isomerase, EC 5.3.3.1
   NAD + DHA ⇌ H+ + NADH + Androstenedione  (cytosol)
   Genes: gnl_DSMZ_unitig_0_quiver_consensus_137215_135776
   KEGG R01837; MetaNetX MNXR107198

2. Testosterone:NADP+ 17-oxidoreductase, EC 1.1.1.64
   NADP + Testosterone ⇌ H+ + NADPH + Androstenedione  (cytosol)
   Genes: gnl_DSMZ_unitig_0_quiver_consensus_3231170_3232030
   KEGG R01838; MetaNetX MNXR107199

3. 3beta-Hydroxyandrost-5-en-17-one:NADP+ 3-oxidoreductase, EC 5.3.3.1
   NADP + DHA ⇌ H+ + NADPH + Androstenedione  (cytosol)
   Genes: gnl_DSMZ_unitig_0_quiver_consensus_137215_135776

4. Pregnenolone:NAD+ 3-oxidoreductase, EC 5.3.3.1
   NAD + Pregnenolone ⇌ H+ + NADH + Progesterone  (cytosol)
   Genes: gnl_DSMZ_unitig_0_quiver_consensus_137215_135776
   KEGG R02216; MetaNetX MNXR107382

5. Pregnenolone:NADP+ 3-oxidoreductase, EC 5.3.3.1
   NADP + Pregnenolone ⇌ H+ + NADPH + Progesterone  (cytosol)
   Genes: gnl_DSMZ_unitig_0_quiver_consensus_137215_135776

6. Testosterone delta5-delat4-isomerase, EC 5.3.3.1
   H+ + NADH + Testosterone ⇌ NAD + Androstenediol  (cytosol)
   Genes: gnl_DSMZ_unitig_0_quiver_consensus_137215_135776
   KEGG R02499; MetaNetX MNXR107545

7. Testosterone delta5-delat4-isomerase, EC 5.3.3.1
   H+ + NADPH + Testosterone ⇌ NADP + Androstenediol  (cytosol)
   Genes: gnl_DSMZ_unitig_0_quiver_consensus_137215_135776

8. 3-Oxo-delta5-steroid delta5-delat4-isomerase, EC 5.3.3.1
   3-Oxo-delta5-steroid ⇌ 3-Oxo-delta4-steroid  (cytosol)
   Genes: gnl_DSMZ_unitig_0_quiver_consensus_137215_135776
   KEGG R02644; MetaNetX MNXR107639

9. Cortisol delta5-delat4-isomerase, EC 5.3.3.1
   H+ + NADH + Cortisol ⇌ NAD + 11beta,17alpha,21-Trihydroxypregnenolone  (cytosol)
   Genes: gnl_DSMZ_unitig_0_quiver_consensus_137215_135776
   KEGG R02840; MetaNetX MNXR107768

10. Cortisol delta5-delat4-isomerase, EC 5.3.3.1
   H+ + NADPH + Cortisol ⇌ NADP + 11beta,17alpha,21-Trihydroxypregnenolone  (cytosol)
   Genes: gnl_DSMZ_unitig_0_quiver_consensus_137215_135776

11. 17alpha-Hydroxypregnenolone:NAD+ 3-oxidoreductase, EC 5.3.3.1
   NAD + 17alpha-Hydroxypregnenolone ⇌ H+ + NADH + 17alpha-Hydroxyprogesterone  (cytosol)
   Genes: gnl_DSMZ_unitig_0_quiver_consensus_137215_135776
   KEGG R03327; MetaNetX MNXR108096

12. 17alpha-Hydroxypregnenolone:NADP+ 3-oxidoreductase, EC 5.3.3.1
   NADP + 17alpha-Hydroxypregnenolone ⇌ H+ + NADPH + 17alpha-Hydroxyprogesterone  (cytosol)
   Genes: gnl_DSMZ_unitig_0_quiver_consensus_137215_135776

13. 21-Hydroxypregnenolone:NAD+ 3-oxidoreductase, EC 5.3.3.1
   NAD + 21-Hydroxypregnenolone ⇌ H+ + NADH + DOC  (cytosol)
   Genes: gnl_DSMZ_unitig_0_quiver_consensus_137215_135776
   KEGG R04163; MetaNetX MNXR108701

14. 21-Hydroxypregnenolone:NADP+ 3-oxidoreductase, EC 5.3.3.1
   NADP + 21-Hydroxypregnenolone ⇌ H+ + NADPH + DOC  (cytosol)
   Genes: gnl_DSMZ_unitig_0_quiver_consensus_137215_135776

15. 16alpha-Hydroxyandrost-4-ene-3,17-dione delta5-delat4-isomerase, EC 5.3.3.1
   H+ + NADH + 4-Androsten-16alpha-ol-3,17-dione ⇌ NAD + 16alpha-Hydroxydehydroepiandrosterone  (cytosol)
   Genes: gnl_DSMZ_unitig_0_quiver_consensus_137215_135776
   KEGG R04678; MetaNetX MNXR109040

16. 16alpha-Hydroxyandrost-4-ene-3,17-dione delta5-delat4-isomerase, EC 5.3.3.1
   H+ + NADPH + 4-Androsten-16alpha-ol-3,17-dione ⇌ NADP + 16alpha-Hydroxydehydroepiandrosterone  (cytosol)
   Genes: gnl_DSMZ_unitig_0_quiver_consensus_137215_135776

17. 11-Deoxycortisol delta5-delat4-isomerase, EC 5.3.3.1
   H+ + NADH + Cortodoxone ⇌ NAD + 17alpha,21-Dihydroxypregnenolone  (cytosol)
   Genes: gnl_DSMZ_unitig_0_quiver_consensus_137215_135776
   KEGG R04849; MetaNetX MNXR109163

18. 11-Deoxycortisol delta5-delat4-isomerase, EC 5.3.3.1
   H+ + NADPH + Cortodoxone ⇌ NADP + 17alpha,21-Dihydroxypregnenolone  (cytosol)
   Genes: gnl_DSMZ_unitig_0_quiver_consensus_137215_135776

19. Delta5-3-ketosteroid isomerase, EC 5.3.3.1
   Campesterol ⇌ Campest-4-en-3beta-ol  (cytosol)
   Genes: gnl_DSMZ_unitig_0_quiver_consensus_137215_135776
   MetaNetX MNXR111066